One subsystem of GCA_900447045.1 (dienerlab/2026_strain_course), a genome-scale metabolic model of an organism or community that the file does not name: 10 reactions and 4 genes.

- H2O + S-Adenosyl-homocysteine <=> Adenine + S-Ribosylhomocysteine in the cytosol. S-Adenosyl-L-homocysteine homocysteinylribohydrolase (EC 3.2.2.9), encoded by UAWH01000015_1_313.
- H2O + 5-Methylthioadenosine <=> Adenine + 5-Methylthio-D-ribose in the cytosol. Methylthioadenosine methylthioribohydrolase (EC 3.2.2.9), encoded by UAWH01000015_1_313.
- H2O + 5'-Deoxyadenosine <=> Adenine + 5'-deoxyribose in the cytosol. 5'-deoxyadenosine nuclosidase (EC 3.2.2.9), encoded by UAWH01000015_1_313.
- H2O + 5'-Deoxyadenosine <=> Adenine + 5-Deoxy-D-ribose in the cytosol. 5'-deoxyadenosine nuclosidase (EC 3.2.2.9), encoded by UAWH01000015_1_313.
- H2O + S-Ribosylhomocysteine <=> Homocysteine + D-Ribose in the cytosol. S-(5-deoxy-D-ribos-5-yl)-L-homocysteine homocysteine-lyase (EC 4.4.1.21), encoded by UAWH01000005_1_557.
- Homocysteine + 5-Methyltetrahydropteroyltri-L-glutamate => L-Methionine + Tetrahydropteroyltri-L-glutamate in the cytosol. 5-Methyltetrahydropteroyltri-L-glutamate:L-homocysteine S-methyltransferase (EC 2.1.1.14), no gene assigned.
- H2O + ATP + L-Methionine => PPi + Phosphate + H+ + S-Adenosyl-L-methionine in the cytosol. ATP:L-methionine S-adenosyltransferase (EC 2.5.1.6), encoded by UAWH01000005_1_257.
- 5-Methyltetrahydropteroyltri-L-glutamate + Selenohomocysteine <=> Tetrahydropteroyltri-L-glutamate + Selenomethionine in the cytosol. 5-methyltetrahydropteroyltri-L-glutamate:L-selenohomocysteine Se-methyltransferase (EC 2.1.1.13), encoded by UAWH01000005_1_559.
- H2O + ATP + Selenomethionine => PPi + Phosphate + H+ + Se-Adenosylselenomethionine in the cytosol. ATP:L-selenomethione S-adenosyltransferase (EC 2.5.1.6), encoded by UAWH01000005_1_257.
- S-Ribosylhomocysteine <=> Homocysteine + 4-5-dihydroxy-2-3-pentanedione in the cytosol. S-ribosylhomocysteine lyase (EC 4.4.1.21), encoded by UAWH01000005_1_557.

Genes: UAWH01000005_1_257, UAWH01000015_1_313, UAWH01000005_1_557, UAWH01000005_1_559

Subsystem: PWY-6151-GS